Serratia_liquefaciens_S38_bc38__testmultiplegenomes_RAST_fbamodel_SEED_model (TheMEMOLab/SalmonMicrobialGenomeAtlas_SMGA): Reactions with no subsystem (part 1 of 4)
Organism: Serratia liquefaciens
385 reactions and 325 genes.

reaction | equation | compartment | EC | gene rule | PMID
rxn10126_c0: succinate dehyrdogenase | FADH2 + Ubiquinone-8 -> FAD + H+ + Ubiquinol-8 | cytosol_0 | - | Serratia_liquefaciens_S38_bc38__testmultiplegenomes.RAST.CDS.1773 or Serratia_liquefaciens_S38_bc38__testmultiplegenomes.RAST.CDS.1772 | -
rxn08792_c0: lactate oxidation | L-Lactate + Ubiquinone-8 -> Pyruvate + Ubiquinol-8 | cytosol_0 | 1.1.2.3 | Serratia_liquefaciens_S38_bc38__testmultiplegenomes.RAST.CDS.3994 | -
rxn00460_c0: UTP pyruvate 2 O phosphotransferase | Pyruvate + UTP -> UDP + Phosphoenolpyruvate + H+ | cytosol_0 | 2.7.1.40 | Serratia_liquefaciens_S38_bc38__testmultiplegenomes.RAST.CDS.712 or Serratia_liquefaciens_S38_bc38__testmultiplegenomes.RAST.CDS.84 | -
rxn00411_c0: CTP pyruvate 2 O phosphotransferase | Pyruvate + CTP -> Phosphoenolpyruvate + H+ + CDP | cytosol_0 | 2.7.1.40 | Serratia_liquefaciens_S38_bc38__testmultiplegenomes.RAST.CDS.84 or Serratia_liquefaciens_S38_bc38__testmultiplegenomes.RAST.CDS.712 | -
rxn09233_c0: ribonucleoside-diphosphate reductase (CDP) (glutaredoxin) | CDP + glutaredoxin (reduced) <-> H2O + dCDP + glutaredoxin (oxidized) | cytosol_0 | - | Serratia_liquefaciens_S38_bc38__testmultiplegenomes.RAST.CDS.1352 or Serratia_liquefaciens_S38_bc38__testmultiplegenomes.RAST.CDS.53 | -
rxn09231_c0: ribonucleoside-diphosphate reductase (ADP) (glutaredoxin) | ADP + glutaredoxin (reduced) <-> H2O + dADP + glutaredoxin (oxidized) | cytosol_0 | - | Serratia_liquefaciens_S38_bc38__testmultiplegenomes.RAST.CDS.53 or Serratia_liquefaciens_S38_bc38__testmultiplegenomes.RAST.CDS.1352 | -
rxn09562_c0: guanylate kinase (GMP:dATP) | H+ + dATP + GMP <-> GDP + dADP | cytosol_0 | - | Serratia_liquefaciens_S38_bc38__testmultiplegenomes.RAST.CDS.3084 | -
rxn09234_c0: ribonucleoside-diphosphate reductase (UDP) (glutaredoxin) | UDP + glutaredoxin (reduced) <-> H2O + dUDP + glutaredoxin (oxidized) | cytosol_0 | - | Serratia_liquefaciens_S38_bc38__testmultiplegenomes.RAST.CDS.53 or Serratia_liquefaciens_S38_bc38__testmultiplegenomes.RAST.CDS.3139 or Serratia_liquefaciens_S38_bc38__testmultiplegenomes.RAST.CDS.1352 | -
rxn09069_c0: phosphoadenylyl-sulfate reductase (glutaredoxin) | 3-phosphoadenylylsulfate + glutaredoxin (reduced) <-> Adenosine 3-5-bisphosphate + H+ + Sulfite + glutaredoxin (oxidized) | cytosol_0 | 1.8.4.8 | Serratia_liquefaciens_S38_bc38__testmultiplegenomes.RAST.CDS.3139 or Serratia_liquefaciens_S38_bc38__testmultiplegenomes.RAST.CDS.53 or Serratia_liquefaciens_S38_bc38__testmultiplegenomes.RAST.CDS.1352 | -
rxn00137_c0: Adenosine 3 5 bisphosphate 3 phosphohydrolase | H2O + Adenosine 3-5-bisphosphate -> Phosphate + AMP | cytosol_0 | 3.1.3.7 | Serratia_liquefaciens_S38_bc38__testmultiplegenomes.RAST.CDS.2650 or Serratia_liquefaciens_S38_bc38__testmultiplegenomes.RAST.CDS.2651 | -
rxn09232_c0: ribonucleoside-diphosphate reductase (GDP) (glutaredoxin) | GDP + glutaredoxin (reduced) <-> H2O + dGDP + glutaredoxin (oxidized) | cytosol_0 | - | Serratia_liquefaciens_S38_bc38__testmultiplegenomes.RAST.CDS.3139 | -
rxn08178_c0: Biotin sulfoxide reductase | NADH + H+ + d-biotin d-sulfoxide -> H2O + NAD + BIOT | cytosol_0 | - | Serratia_liquefaciens_S38_bc38__testmultiplegenomes.RAST.CDS.4021 or Serratia_liquefaciens_S38_bc38__testmultiplegenomes.RAST.CDS.4021 or Serratia_liquefaciens_S38_bc38__testmultiplegenomes.RAST.CDS.4021 | -
bio1: GramNegativeBiomass auto biomass | 0.00280616 Tetrahydrofolate + 0.285438 L-Lysine + 0.00280616 Ubiquinone-8 + 0.0177499 dCTP + Protein biosynthesis + 0.00280616 ACP + 35.5403 H2O + 0.120677 L-Tyrosine + DNA replication + 0.219088 L-Glutamate + 0.00280616 Riboflavin + 0.00280616 NAD + 0.50987 Glycine + 0.0177499 dGTP + 0.00280616 Putrescine + 0.0142896 TTP + 0.00280616 Calomide + 0.00280616 Mg + 0.00280616 Sulfate + 0.00280616 BIOT + 0.00280616 5-Methyltetrahydrofolate + RNA transcription + 0.00280616 Cu2+ + 0.00280616 FAD + 0.00280616 GSH + 0.241799 L-Isoleucine + 0.375389 L-Leucine + 0.00280616 Siroheme + 0.00280616 Fe2+ + 0.00280616 FMN + 0.184355 L-Proline + 0.135407 GTP + 0.00280616 UDP-N-acetylglucosamine + 0.00280616 10-Formyltetrahydrofolate + 0.0311453 Phosphatidylglycerol dioctadecanoyl + 0.00280616 Co2+ + 0.427934 L-Alanine + 0.00280616 TPP + 0.0472019 L-Tryptophan + 0.0250106 core oligosaccharide lipid A + 0.00280616 CoA + 0.00280616 Ca2+ + 0.352233 L-Valine + 0.179456 L-Serine + 0.0792636 L-Histidine + 0.127801 L-Methionine + 0.0311453 Stearoylcardiolipin (B. subtilis) + 0.219088 L-Glutamine + 0.00280616 NADP + 0.00280616 Menaquinone 8 + 0.00280616 fe3 + 0.154519 L-Phenylalanine + 0.246697 L-Arginine + 0.200831 L-Asparagine + 0.00280616 Mn2+ + 40.1102 ATP + 0.0250106 Peptidoglycan polymer (n subunits) + 0.00280616 2-Demethylmenaquinone 8 + 0.00280616 Zn2+ + 0.00280616 K+ + 0.0250106 Bactoprenyl diphosphate + 0.00280616 S-Adenosyl-L-methionine + 0.00280616 Heme + 0.0761465 L-Cysteine + 0.200831 L-Aspartate + 0.00280616 Spermidine + 0.00280616 Pyridoxal phosphate + 0.0311453 phosphatidylethanolamine dioctadecanoyl + 0.00280616 Cl- + 0.0142896 dATP + 0.0908319 UTP + 0.0841036 CTP + 0.211073 L-Threonine -> Biomass + 40 ADP + 39.9972 Phosphate + 0.0250106 Peptidoglycan polymer (n-1 subunits) + 0.00280616 apo-ACP + 40 H+ + 0.00280616 Cobinamide + 0.484597 PPi + 0.00280616 Dimethylbenzimidazole | cytosol_0 | - | - | -
rxn10199_c0: Peptidoglycan subunit synthesis | Undecaprenyl-diphospho-N-acetylmuramoyl--N-acetylglucosamine-L-ala-D-glu-meso-2-6-diaminopimeloyl-D-ala-D-ala + Peptidoglycan polymer (n-1 subunits) <-> Bactoprenyl diphosphate + Peptidoglycan polymer (n subunits) | cytosol_0 | - | Serratia_liquefaciens_S38_bc38__testmultiplegenomes.RAST.CDS.3331 or Serratia_liquefaciens_S38_bc38__testmultiplegenomes.RAST.CDS.4061 or Serratia_liquefaciens_S38_bc38__testmultiplegenomes.RAST.CDS.3864 | -
rxn01480_c0: 3-Hydroxy-2-methylpropanoate:NAD+ oxidoreductase | NAD + 3-Hydroxyisobutyrate <-> NADH + H+ + 3-Oxo-2-methylpropanoate | cytosol_0 | 1.1.1.31 | Serratia_liquefaciens_S38_bc38__testmultiplegenomes.RAST.CDS.2764 or Serratia_liquefaciens_S38_bc38__testmultiplegenomes.RAST.CDS.4494 or Serratia_liquefaciens_S38_bc38__testmultiplegenomes.RAST.CDS.1133 | -
rxn01241_c0: Dihydrolipoamide:NAD+ oxidoreductase | NAD + Dihydrolipoamide <-> NADH + H+ + Lipoamide | cytosol_0 | 1.8.1.4 | (Serratia_liquefaciens_S38_bc38__testmultiplegenomes.RAST.CDS.3838 or Serratia_liquefaciens_S38_bc38__testmultiplegenomes.RAST.CDS.3183) or Serratia_liquefaciens_S38_bc38__testmultiplegenomes.RAST.CDS.3838 | -
rxn06526_c0: protein dithiol NADP plus oxidoreductase | NADP + Protein dithiol <-> NADPH + H+ + Protein disulfide | cytosol_0 | 1.8.1.8 | Serratia_liquefaciens_S38_bc38__testmultiplegenomes.RAST.CDS.2706 | -
rxn10298_c0: palmitoyl-lipoteichoic acid synthesis (n=24), linked, glucose substituted | 24 UDP-glucose + Palmitoyllipoteichoic acid (n=24), linked, unsubstituted <-> 24 UDP + Palmitoyllipoteichoic acid (n=24), linked, glucose substituted | cytosol_0 | 2.4.1.52 | Serratia_liquefaciens_S38_bc38__testmultiplegenomes.RAST.CDS.1393 | -
rxn05250_c0: FACOAL160(ISO) | ATP + CoA + fa6 -> PPi + AMP + fa6coa | cytosol_0 | 6.2.1.3 | Serratia_liquefaciens_S38_bc38__testmultiplegenomes.RAST.CDS.409 or Serratia_liquefaciens_S38_bc38__testmultiplegenomes.RAST.CDS.2320 or Serratia_liquefaciens_S38_bc38__testmultiplegenomes.RAST.CDS.1888 or Serratia_liquefaciens_S38_bc38__testmultiplegenomes.RAST.CDS.96 | -
rxn10210_c0: isohexadecanoyl-glycerol-3-phosphate O-acyltransferase | Glycerol-3-phosphate + fa6coa -> CoA + 1-isohexadecanoyl-sn-glycerol 3-phosphate | cytosol_0 | 2.3.1.15 | Serratia_liquefaciens_S38_bc38__testmultiplegenomes.RAST.CDS.3472 | -
rxn05457_c0: Acyl carrier protein acetyltransferase | CoA + Myristoyl-ACP <-> Myristoyl-CoA + ACP | cytosol_0 | - | Serratia_liquefaciens_S38_bc38__testmultiplegenomes.RAST.CDS.1051 | -
rxn08441_c0: myristoyl CoA hydrolase | H2O + Myristoyl-CoA -> CoA + H+ + Myristic acid | cytosol_0 | 3.1.2.2 | Serratia_liquefaciens_S38_bc38__testmultiplegenomes.RAST.CDS.1971 | -
rxn08839_c0: Lysophospholipase L2 (2-acylglycerophosphoethanolamine, n-C14:0) | H2O + 2-Acyl-sn-glycero-3-phosphoethanolamine tetradecanoyl <-> H+ + Glycerophosphoethanolamine + Myristic acid | cytosol_0 | 3.1.1.5 | Serratia_liquefaciens_S38_bc38__testmultiplegenomes.RAST.CDS.2837 | -
rxn08807_c0: Lysophospholipase L1 (2-acylglycerophosphoethanolamine, n-C16:1) (periplasm) | H2O + 1-Acyl-sn-glycero-3-phosphoethanolamine hexadec-9-enoyl <-> H+ + Glycerophosphoethanolamine + hexadecenoate | cytosol_0 | 3.1.1.5 | Serratia_liquefaciens_S38_bc38__testmultiplegenomes.RAST.CDS.2837 | -
rxn08838_c0: Lysophospholipase L2 (2-acylglycerophosphoethanolamine, n-C12:0) | H2O + 2-Acyl-sn-glycero-3-phosphoethanolamine dodecanoyl <-> H+ + Glycerophosphoethanolamine + ddca | cytosol_0 | 3.1.1.5 | Serratia_liquefaciens_S38_bc38__testmultiplegenomes.RAST.CDS.2837 | -
rxn08841_c0: Lysophospholipase L2 (2-acylglycerophosphoethanolamine, n-C16:0) | H2O + 2-Acyl-sn-glycero-3-phosphoethanolamine (n-C16:0) <-> H+ + Palmitate + Glycerophosphoethanolamine | cytosol_0 | 3.1.1.5 | Serratia_liquefaciens_S38_bc38__testmultiplegenomes.RAST.CDS.2837 | -
rxn08799_c0: Lysophospholipase L1 (2-acylglycerophosphotidate, n-C16:0) (periplasm) | H2O + 1-hexadecanoyl-sn-glycerol 3-phosphate <-> 2 H+ + Glycerol-3-phosphate + Palmitate | cytosol_0 | 3.1.1.5 | Serratia_liquefaciens_S38_bc38__testmultiplegenomes.RAST.CDS.2837 | -
rxn08557_c0: glycerol-3-phosphate dehydrogenase (menaquinone-8) | Glycerol-3-phosphate + Menaquinone 8 -> Glycerone-phosphate + Menaquinol 8 | cytosol_0 | 1.1.99.5 | Serratia_liquefaciens_S38_bc38__testmultiplegenomes.RAST.CDS.3293 or (Serratia_liquefaciens_S38_bc38__testmultiplegenomes.RAST.CDS.2831 and Serratia_liquefaciens_S38_bc38__testmultiplegenomes.RAST.CDS.2832) | -
rxn00743_c0: Glycerone phosphate phosphohydrolase (alkaline optimum) | H2O + Glycerone-phosphate -> Phosphate + Glycerone | cytosol_0 | 3.1.3.1, 3.1.3.2 | Serratia_liquefaciens_S38_bc38__testmultiplegenomes.RAST.CDS.1463 | -
rxn08527_c0: fumarate reductase | Fumarate + Menaquinol 8 <-> Succinate + Menaquinone 8 | cytosol_0 | 1.3.99.1 | Serratia_liquefaciens_S38_bc38__testmultiplegenomes.RAST.CDS.2690 and Serratia_liquefaciens_S38_bc38__testmultiplegenomes.RAST.CDS.2691 and Serratia_liquefaciens_S38_bc38__testmultiplegenomes.RAST.CDS.1773 and Serratia_liquefaciens_S38_bc38__testmultiplegenomes.RAST.CDS.1772 | -
rxn08528_c0: fumarate reductase | Fumarate + 2-Demethylmenaquinol 8 <-> Succinate + 2-Demethylmenaquinone 8 | cytosol_0 | 1.3.99.1 | Serratia_liquefaciens_S38_bc38__testmultiplegenomes.RAST.CDS.2690 and Serratia_liquefaciens_S38_bc38__testmultiplegenomes.RAST.CDS.2691 and Serratia_liquefaciens_S38_bc38__testmultiplegenomes.RAST.CDS.1773 and Serratia_liquefaciens_S38_bc38__testmultiplegenomes.RAST.CDS.1772 | -
rxn09180_c0: protoporphyrinogen oxidase (anaerobic) | 3 Fumarate + ProtoporphyrinogenIX <-> 3 Succinate + Protoporphyrin | cytosol_0 | 1.3.3.4 | Serratia_liquefaciens_S38_bc38__testmultiplegenomes.RAST.CDS.2759 | -
rxn01816_c0: O-Succinyl-L-homoserine succinate-lyase (adding cysteine) | Succinate + H+ + Cystathionine <-> L-Cysteine + O-Succinyl-L-homoserine | cytosol_0 | 2.5.1.48 | Serratia_liquefaciens_S38_bc38__testmultiplegenomes.RAST.CDS.3172 | -
rxn12844_c0: Gly-Cys aminopeptidase | H2O + Gly-Cys <-> Glycine + L-Cysteine | cytosol_0 | 3.4.11.2 | (Serratia_liquefaciens_S38_bc38__testmultiplegenomes.RAST.CDS.4067 or Serratia_liquefaciens_S38_bc38__testmultiplegenomes.RAST.CDS.1658) or Serratia_liquefaciens_S38_bc38__testmultiplegenomes.RAST.CDS.1448 or Serratia_liquefaciens_S38_bc38__testmultiplegenomes.RAST.CDS.1262 or (Serratia_liquefaciens_S38_bc38__testmultiplegenomes.RAST.CDS.2535 or Serratia_liquefaciens_S38_bc38__testmultiplegenomes.RAST.CDS.5096) or Serratia_liquefaciens_S38_bc38__testmultiplegenomes.RAST.CDS.1448 or Serratia_liquefaciens_S38_bc38__testmultiplegenomes.RAST.CDS.4230 | -
rxn12637_c0: aminopeptidase | H2O + gly-asp-L <-> Glycine + L-Aspartate | cytosol_0 | 3.4.13.18 | (Serratia_liquefaciens_S38_bc38__testmultiplegenomes.RAST.CDS.4067 or Serratia_liquefaciens_S38_bc38__testmultiplegenomes.RAST.CDS.1658) or Serratia_liquefaciens_S38_bc38__testmultiplegenomes.RAST.CDS.1448 or Serratia_liquefaciens_S38_bc38__testmultiplegenomes.RAST.CDS.1262 or (Serratia_liquefaciens_S38_bc38__testmultiplegenomes.RAST.CDS.2535 or Serratia_liquefaciens_S38_bc38__testmultiplegenomes.RAST.CDS.5096) or Serratia_liquefaciens_S38_bc38__testmultiplegenomes.RAST.CDS.1448 or Serratia_liquefaciens_S38_bc38__testmultiplegenomes.RAST.CDS.4230 | -
rxn12846_c0: Gly-Phe aminopeptidase | H2O + Gly-Phe <-> Glycine + L-Phenylalanine | cytosol_0 | 3.4.11.2 | (Serratia_liquefaciens_S38_bc38__testmultiplegenomes.RAST.CDS.1658 or Serratia_liquefaciens_S38_bc38__testmultiplegenomes.RAST.CDS.4067) or Serratia_liquefaciens_S38_bc38__testmultiplegenomes.RAST.CDS.1448 or Serratia_liquefaciens_S38_bc38__testmultiplegenomes.RAST.CDS.1262 or (Serratia_liquefaciens_S38_bc38__testmultiplegenomes.RAST.CDS.2535 or Serratia_liquefaciens_S38_bc38__testmultiplegenomes.RAST.CDS.5096) or Serratia_liquefaciens_S38_bc38__testmultiplegenomes.RAST.CDS.1448 or Serratia_liquefaciens_S38_bc38__testmultiplegenomes.RAST.CDS.4230 | -
rxn12641_c0: aminopeptidase | H2O + L-alanylglycine <-> Glycine + L-Alanine | cytosol_0 | 3.4.13.18 | (Serratia_liquefaciens_S38_bc38__testmultiplegenomes.RAST.CDS.4067 or Serratia_liquefaciens_S38_bc38__testmultiplegenomes.RAST.CDS.1658) or Serratia_liquefaciens_S38_bc38__testmultiplegenomes.RAST.CDS.1448 or Serratia_liquefaciens_S38_bc38__testmultiplegenomes.RAST.CDS.1262 or (Serratia_liquefaciens_S38_bc38__testmultiplegenomes.RAST.CDS.2535 or Serratia_liquefaciens_S38_bc38__testmultiplegenomes.RAST.CDS.5096) or Serratia_liquefaciens_S38_bc38__testmultiplegenomes.RAST.CDS.1448 or Serratia_liquefaciens_S38_bc38__testmultiplegenomes.RAST.CDS.4230 | -
rxn12847_c0: Gly-Try aminopeptidase | H2O + Gly-Tyr <-> Glycine + L-Tyrosine | cytosol_0 | 3.4.11.2 | (Serratia_liquefaciens_S38_bc38__testmultiplegenomes.RAST.CDS.4067 or Serratia_liquefaciens_S38_bc38__testmultiplegenomes.RAST.CDS.1658) or Serratia_liquefaciens_S38_bc38__testmultiplegenomes.RAST.CDS.1448 or Serratia_liquefaciens_S38_bc38__testmultiplegenomes.RAST.CDS.1262 or (Serratia_liquefaciens_S38_bc38__testmultiplegenomes.RAST.CDS.2535 or Serratia_liquefaciens_S38_bc38__testmultiplegenomes.RAST.CDS.5096) or Serratia_liquefaciens_S38_bc38__testmultiplegenomes.RAST.CDS.1448 or Serratia_liquefaciens_S38_bc38__testmultiplegenomes.RAST.CDS.4230 | -
rxn12646_c0: aminopeptidase | H2O + Gly-Gln <-> Glycine + L-Glutamine | cytosol_0 | 3.4.13.18 | (Serratia_liquefaciens_S38_bc38__testmultiplegenomes.RAST.CDS.1658 or Serratia_liquefaciens_S38_bc38__testmultiplegenomes.RAST.CDS.4067) or Serratia_liquefaciens_S38_bc38__testmultiplegenomes.RAST.CDS.1448 or Serratia_liquefaciens_S38_bc38__testmultiplegenomes.RAST.CDS.1262 or (Serratia_liquefaciens_S38_bc38__testmultiplegenomes.RAST.CDS.5096 or Serratia_liquefaciens_S38_bc38__testmultiplegenomes.RAST.CDS.2535) or Serratia_liquefaciens_S38_bc38__testmultiplegenomes.RAST.CDS.1448 or Serratia_liquefaciens_S38_bc38__testmultiplegenomes.RAST.CDS.4230 | -
rxn12634_c0: methionyl aminopeptidase | H2O + gly-glu-L <-> L-Glutamate + Glycine | cytosol_0 | - | (Serratia_liquefaciens_S38_bc38__testmultiplegenomes.RAST.CDS.1658 or Serratia_liquefaciens_S38_bc38__testmultiplegenomes.RAST.CDS.4067) or Serratia_liquefaciens_S38_bc38__testmultiplegenomes.RAST.CDS.1448 or Serratia_liquefaciens_S38_bc38__testmultiplegenomes.RAST.CDS.1262 or (Serratia_liquefaciens_S38_bc38__testmultiplegenomes.RAST.CDS.5096 or Serratia_liquefaciens_S38_bc38__testmultiplegenomes.RAST.CDS.2535) or Serratia_liquefaciens_S38_bc38__testmultiplegenomes.RAST.CDS.1448 or Serratia_liquefaciens_S38_bc38__testmultiplegenomes.RAST.CDS.4230 | -
rxn01210_c0: 10-Formyltetrahydrofolate:L-glutamate ligase (ADP-forming) | ATP + L-Glutamate + 10-Formyltetrahydrofolate -> ADP + Phosphate + H+ + 10-Formyl-THF-L-glutamate | cytosol_0 | 6.3.2.12, 6.3.2.17 | Serratia_liquefaciens_S38_bc38__testmultiplegenomes.RAST.CDS.4539 and Serratia_liquefaciens_S38_bc38__testmultiplegenomes.RAST.CDS.4539 | -
rxn12640_c0: methionyl aminopeptidase | H2O + ala-L-glu-L <-> L-Glutamate + L-Alanine | cytosol_0 | - | (Serratia_liquefaciens_S38_bc38__testmultiplegenomes.RAST.CDS.1658 or Serratia_liquefaciens_S38_bc38__testmultiplegenomes.RAST.CDS.4067) or Serratia_liquefaciens_S38_bc38__testmultiplegenomes.RAST.CDS.1448 or Serratia_liquefaciens_S38_bc38__testmultiplegenomes.RAST.CDS.1262 or (Serratia_liquefaciens_S38_bc38__testmultiplegenomes.RAST.CDS.2535 or Serratia_liquefaciens_S38_bc38__testmultiplegenomes.RAST.CDS.5096) or Serratia_liquefaciens_S38_bc38__testmultiplegenomes.RAST.CDS.1448 or Serratia_liquefaciens_S38_bc38__testmultiplegenomes.RAST.CDS.4230 | -
rxn02792_c0: gamma glutamyltranspeptidase family protein | L-Glutamate + H+ + L-3-Cyanoalanine -> H2O + CO2 + gamma-Glutamyl-3-aminopropiononitrile | cytosol_0 | 2.3.2.2 | Serratia_liquefaciens_S38_bc38__testmultiplegenomes.RAST.CDS.2158 or Serratia_liquefaciens_S38_bc38__testmultiplegenomes.RAST.CDS.398 or Serratia_liquefaciens_S38_bc38__testmultiplegenomes.RAST.CDS.2031 | -
rxn12644_c0: methionyl aminopeptidase | H2O + ala-L-Thr-L <-> L-Alanine + L-Threonine | cytosol_0 | - | (Serratia_liquefaciens_S38_bc38__testmultiplegenomes.RAST.CDS.4067 or Serratia_liquefaciens_S38_bc38__testmultiplegenomes.RAST.CDS.1658) or Serratia_liquefaciens_S38_bc38__testmultiplegenomes.RAST.CDS.1448 or Serratia_liquefaciens_S38_bc38__testmultiplegenomes.RAST.CDS.1262 or (Serratia_liquefaciens_S38_bc38__testmultiplegenomes.RAST.CDS.5096 or Serratia_liquefaciens_S38_bc38__testmultiplegenomes.RAST.CDS.2535) or Serratia_liquefaciens_S38_bc38__testmultiplegenomes.RAST.CDS.1448 or Serratia_liquefaciens_S38_bc38__testmultiplegenomes.RAST.CDS.4230 | -
rxn12639_c0: aminopeptidase | H2O + Ala-Gln <-> L-Alanine + L-Glutamine | cytosol_0 | 3.4.13.18 | (Serratia_liquefaciens_S38_bc38__testmultiplegenomes.RAST.CDS.1658 or Serratia_liquefaciens_S38_bc38__testmultiplegenomes.RAST.CDS.4067) or Serratia_liquefaciens_S38_bc38__testmultiplegenomes.RAST.CDS.1448 or Serratia_liquefaciens_S38_bc38__testmultiplegenomes.RAST.CDS.1262 or (Serratia_liquefaciens_S38_bc38__testmultiplegenomes.RAST.CDS.5096 or Serratia_liquefaciens_S38_bc38__testmultiplegenomes.RAST.CDS.2535) or Serratia_liquefaciens_S38_bc38__testmultiplegenomes.RAST.CDS.1448 or Serratia_liquefaciens_S38_bc38__testmultiplegenomes.RAST.CDS.4230 | -
rxn12633_c0: aminopeptidase | H2O + ala-L-asp-L <-> L-Alanine + L-Aspartate | cytosol_0 | 3.4.13.18 | (Serratia_liquefaciens_S38_bc38__testmultiplegenomes.RAST.CDS.1658 or Serratia_liquefaciens_S38_bc38__testmultiplegenomes.RAST.CDS.4067) or Serratia_liquefaciens_S38_bc38__testmultiplegenomes.RAST.CDS.1448 or Serratia_liquefaciens_S38_bc38__testmultiplegenomes.RAST.CDS.1262 or (Serratia_liquefaciens_S38_bc38__testmultiplegenomes.RAST.CDS.2535 or Serratia_liquefaciens_S38_bc38__testmultiplegenomes.RAST.CDS.5096) or Serratia_liquefaciens_S38_bc38__testmultiplegenomes.RAST.CDS.1448 or Serratia_liquefaciens_S38_bc38__testmultiplegenomes.RAST.CDS.4230 | -
rxn12642_c0: aminopeptidase | H2O + Ala-His <-> L-Alanine + L-Histidine | cytosol_0 | 3.4.13.18 | (Serratia_liquefaciens_S38_bc38__testmultiplegenomes.RAST.CDS.4067 or Serratia_liquefaciens_S38_bc38__testmultiplegenomes.RAST.CDS.1658) or Serratia_liquefaciens_S38_bc38__testmultiplegenomes.RAST.CDS.1448 or Serratia_liquefaciens_S38_bc38__testmultiplegenomes.RAST.CDS.1262 or (Serratia_liquefaciens_S38_bc38__testmultiplegenomes.RAST.CDS.5096 or Serratia_liquefaciens_S38_bc38__testmultiplegenomes.RAST.CDS.2535) or Serratia_liquefaciens_S38_bc38__testmultiplegenomes.RAST.CDS.1448 or Serratia_liquefaciens_S38_bc38__testmultiplegenomes.RAST.CDS.4230 | -
rxn12636_c0: methionyl aminopeptidase | H2O + H+ + met-L-ala-L <-> L-Alanine + L-Methionine | cytosol_0 | - | (Serratia_liquefaciens_S38_bc38__testmultiplegenomes.RAST.CDS.4067 or Serratia_liquefaciens_S38_bc38__testmultiplegenomes.RAST.CDS.1658) or Serratia_liquefaciens_S38_bc38__testmultiplegenomes.RAST.CDS.1448 or Serratia_liquefaciens_S38_bc38__testmultiplegenomes.RAST.CDS.1262 or (Serratia_liquefaciens_S38_bc38__testmultiplegenomes.RAST.CDS.2535 or Serratia_liquefaciens_S38_bc38__testmultiplegenomes.RAST.CDS.5096) or Serratia_liquefaciens_S38_bc38__testmultiplegenomes.RAST.CDS.1448 or Serratia_liquefaciens_S38_bc38__testmultiplegenomes.RAST.CDS.4230 | -
rxn08918_c0: L-methionine-S-oxide reductase | trdrd + L-Methionine Sulfoxide <-> H2O + L-Methionine + trdox | cytosol_0 | 1.8.4.5 | Serratia_liquefaciens_S38_bc38__testmultiplegenomes.RAST.CDS.4021 | -
rxn07439_c0: L methionine thioredoxin disulfide S oxidoreductase L methionine R S oxide forming | H2O + L-Methionine + trdox <-> trdrd + L-Methionine (R)-S-oxide | cytosol_0 | 1.8.4.14 | Serratia_liquefaciens_S38_bc38__testmultiplegenomes.RAST.CDS.791 | -
rxn05733_c0: O3 acetyl L serine thiosulfate 2 amino 2 carboxyethyltransferase reducing L cysteine forming | H2S2O3 + O-Acetyl-L-serine + trdrd -> Acetate + H+ + Sulfite + L-Cysteine + trdox | cytosol_0 | 2.5.1.47, 2.5.1.49 | Serratia_liquefaciens_S38_bc38__testmultiplegenomes.RAST.CDS.4420 | -
rxn07438_c0: peptide-methionine:thioredoxin-disulfide S-oxidoreductase | H2O + trdox + Peptide-L-methionine <-> trdrd + Peptide-L-methionine (R)-S-oxide | cytosol_0 | 1.8.4.12 | Serratia_liquefaciens_S38_bc38__testmultiplegenomes.RAST.CDS.136 | -
rxn05256_c0: AMP sulfite thioredoxin disulfide oxidoreductaseadenosine 5 phosphosulfate forming | APS + trdrd -> AMP + H+ + Sulfite + trdox | cytosol_0 | 1.8.4.10 | Serratia_liquefaciens_S38_bc38__testmultiplegenomes.RAST.CDS.2254 | -
rxn09296_c0: hydrogen peroxide reductase (thioredoxin) | H2O2 + trdrd -> 2 H2O + trdox | cytosol_0 | 1.11.1.- | Serratia_liquefaciens_S38_bc38__testmultiplegenomes.RAST.CDS.4351 | -
rxn12635_c0: aminopeptidase | H2O + Gly-Met <-> Glycine + L-Methionine | cytosol_0 | 3.4.13.18 | (Serratia_liquefaciens_S38_bc38__testmultiplegenomes.RAST.CDS.1658 or Serratia_liquefaciens_S38_bc38__testmultiplegenomes.RAST.CDS.4067) or Serratia_liquefaciens_S38_bc38__testmultiplegenomes.RAST.CDS.1448 or Serratia_liquefaciens_S38_bc38__testmultiplegenomes.RAST.CDS.1262 or (Serratia_liquefaciens_S38_bc38__testmultiplegenomes.RAST.CDS.2535 or Serratia_liquefaciens_S38_bc38__testmultiplegenomes.RAST.CDS.5096) or Serratia_liquefaciens_S38_bc38__testmultiplegenomes.RAST.CDS.1448 or Serratia_liquefaciens_S38_bc38__testmultiplegenomes.RAST.CDS.4230 | -
rxn12845_c0: Gly-Leu aminopeptidase | H2O + Gly-Leu <-> Glycine + L-Leucine | cytosol_0 | 3.4.11.2 | (Serratia_liquefaciens_S38_bc38__testmultiplegenomes.RAST.CDS.4067 or Serratia_liquefaciens_S38_bc38__testmultiplegenomes.RAST.CDS.1658) or Serratia_liquefaciens_S38_bc38__testmultiplegenomes.RAST.CDS.1448 or Serratia_liquefaciens_S38_bc38__testmultiplegenomes.RAST.CDS.1262 or (Serratia_liquefaciens_S38_bc38__testmultiplegenomes.RAST.CDS.2535 or Serratia_liquefaciens_S38_bc38__testmultiplegenomes.RAST.CDS.5096) or Serratia_liquefaciens_S38_bc38__testmultiplegenomes.RAST.CDS.1448 or Serratia_liquefaciens_S38_bc38__testmultiplegenomes.RAST.CDS.4230 | -
rxn12645_c0: methionyl aminopeptidase | H2O + gly-asn-L <-> Glycine + L-Asparagine | cytosol_0 | - | (Serratia_liquefaciens_S38_bc38__testmultiplegenomes.RAST.CDS.1658 or Serratia_liquefaciens_S38_bc38__testmultiplegenomes.RAST.CDS.4067) or Serratia_liquefaciens_S38_bc38__testmultiplegenomes.RAST.CDS.1448 or Serratia_liquefaciens_S38_bc38__testmultiplegenomes.RAST.CDS.1262 or (Serratia_liquefaciens_S38_bc38__testmultiplegenomes.RAST.CDS.5096 or Serratia_liquefaciens_S38_bc38__testmultiplegenomes.RAST.CDS.2535) or Serratia_liquefaciens_S38_bc38__testmultiplegenomes.RAST.CDS.1448 or Serratia_liquefaciens_S38_bc38__testmultiplegenomes.RAST.CDS.4230 | -
rxn08976_c0: quinone reductase | NADH + H+ + 2-Demethylmenaquinone 8 -> NAD + 2-Demethylmenaquinol 8 | cytosol_0 | 1.6.5.2, 1.6.5.3 | Serratia_liquefaciens_S38_bc38__testmultiplegenomes.RAST.CDS.1025 or Serratia_liquefaciens_S38_bc38__testmultiplegenomes.RAST.CDS.4343 | -
rxn09315_c0: Trimethylamine N-oxide reductase (demethylmenaquinol 8) | H+ + (CH3)3NO + 2-Demethylmenaquinol 8 <-> H2O + (CH3)3N + 2-Demethylmenaquinone 8 | cytosol_0 | - | Serratia_liquefaciens_S38_bc38__testmultiplegenomes.RAST.CDS.5034 or Serratia_liquefaciens_S38_bc38__testmultiplegenomes.RAST.CDS.5032 or (Serratia_liquefaciens_S38_bc38__testmultiplegenomes.RAST.CDS.1304 or Serratia_liquefaciens_S38_bc38__testmultiplegenomes.RAST.CDS.5033) | -
rxn09313_c0: Trimethylamine N-oxide reductase (menaquinol 8) | H+ + (CH3)3NO + Menaquinol 8 <-> H2O + (CH3)3N + Menaquinone 8 | cytosol_0 | - | Serratia_liquefaciens_S38_bc38__testmultiplegenomes.RAST.CDS.4653 or Serratia_liquefaciens_S38_bc38__testmultiplegenomes.RAST.CDS.2713 or Serratia_liquefaciens_S38_bc38__testmultiplegenomes.RAST.CDS.2712 or Serratia_liquefaciens_S38_bc38__testmultiplegenomes.RAST.CDS.4652 | -
rxn08971_c0: NADH dehydrogenase (menaquinone-8 & 0 protons) | NADH + H+ + Menaquinone 8 -> NAD + Menaquinol 8 | cytosol_0 | 1.6.5.3 | Serratia_liquefaciens_S38_bc38__testmultiplegenomes.RAST.CDS.4343 or Serratia_liquefaciens_S38_bc38__testmultiplegenomes.RAST.CDS.1025 | -
rxn08354_c0: Dimethyl sulfoxide reductase (Menaquinol 8) | DMSO + Menaquinol 8 <-> H2O + Methyl sulfide + Menaquinone 8 | cytosol_0 | - | Serratia_liquefaciens_S38_bc38__testmultiplegenomes.RAST.CDS.5034 or Serratia_liquefaciens_S38_bc38__testmultiplegenomes.RAST.CDS.5032 or (Serratia_liquefaciens_S38_bc38__testmultiplegenomes.RAST.CDS.5033 or Serratia_liquefaciens_S38_bc38__testmultiplegenomes.RAST.CDS.1304) | -
rxn08356_c0: Dimethyl sulfoxide reductase (Demethylmenaquinol 8) | DMSO + 2-Demethylmenaquinol 8 <-> H2O + Methyl sulfide + 2-Demethylmenaquinone 8 | cytosol_0 | - | Serratia_liquefaciens_S38_bc38__testmultiplegenomes.RAST.CDS.5034 or Serratia_liquefaciens_S38_bc38__testmultiplegenomes.RAST.CDS.5032 or (Serratia_liquefaciens_S38_bc38__testmultiplegenomes.RAST.CDS.5033 or Serratia_liquefaciens_S38_bc38__testmultiplegenomes.RAST.CDS.1304) | -
rxn08901_c0: Malate dehydrogenase (menaquinone 8 as acceptor) | L-Malate + Menaquinone 8 -> Oxaloacetate + Menaquinol 8 | cytosol_0 | 1.1.99.16 | Serratia_liquefaciens_S38_bc38__testmultiplegenomes.RAST.CDS.1465 | -
rxn04011_c0: threo-3-hydroxy-L-aspartate ammonia-lyase | L-threo-3-Hydroxyaspartate <-> NH3 + Oxaloacetate | cytosol_0 | 4.3.1.16 | Serratia_liquefaciens_S38_bc38__testmultiplegenomes.RAST.CDS.894 | -
rxn08793_c0: L-Lactate dehydrogenase (menaquinone) | L-Lactate + Menaquinone 8 -> Pyruvate + Menaquinol 8 | cytosol_0 | 1.1.2.3 | Serratia_liquefaciens_S38_bc38__testmultiplegenomes.RAST.CDS.3994 | -
rxn08336_c0: dihydroorotic acid (menaquinone-8) | S-Dihydroorotate + Menaquinone 8 -> Orotate + Menaquinol 8 | cytosol_0 | 1.3.3.1 | Serratia_liquefaciens_S38_bc38__testmultiplegenomes.RAST.CDS.1256 | -
rxn10262_c0: isopentadecanoyl-CDPdiacylglycerol:sn-glycerol-3-phosphate 3-phosphatidyltransferase | Glycerol-3-phosphate + CDP-1,2-diisopentadecanoylglycerol <-> CMP + Diisopentadecanoylphosphatidylglycerophosphate | cytosol_0 | 2.7.8.5 | Serratia_liquefaciens_S38_bc38__testmultiplegenomes.RAST.CDS.1112 | -
rxn10268_c0: isopentadecanoyl-Phosphatidylglycerophosphate phosphohydrolase | H2O + Diisopentadecanoylphosphatidylglycerophosphate -> Phosphate + H+ + Diisopentadecanoylphosphatidylglycerol | cytosol_0 | 3.1.3.27 | Serratia_liquefaciens_S38_bc38__testmultiplegenomes.RAST.CDS.2011 or Serratia_liquefaciens_S38_bc38__testmultiplegenomes.RAST.CDS.215 | -
rxn10209_c0: anteisopentadecanoyl-glycerol-3-phosphate O-acyltransferase | Glycerol-3-phosphate + fa4coa -> CoA + 1-anteisopentadecanoyl-sn-glycerol 3-phosphate | cytosol_0 | 2.3.1.15 | Serratia_liquefaciens_S38_bc38__testmultiplegenomes.RAST.CDS.3472 | -
rxn10205_c0: isoheptadecanoyl-glycerol-3-phosphate O-acyltransferase | Glycerol-3-phosphate + fa11coa -> CoA + 1-isoheptadecanoyl-sn-glycerol 3-phosphate | cytosol_0 | 2.3.1.15 | Serratia_liquefaciens_S38_bc38__testmultiplegenomes.RAST.CDS.3472 | -
rxn08817_c0: Lysophospholipase L2 (2-acylglycerophosphotidate, n-C12:0) | H2O + 2-dodecanoyl-sn-glycerol 3-phosphate <-> 2 H+ + Glycerol-3-phosphate + ddca | cytosol_0 | 3.1.1.5 | Serratia_liquefaciens_S38_bc38__testmultiplegenomes.RAST.CDS.2837 | -
rxn08796_c0: Lysophospholipase L1 (2-acylglycerophosphotidate, n-C12:0) (periplasm) | H2O + 1-dodecanoyl-sn-glycerol 3-phosphate <-> H+ + Glycerol-3-phosphate + ddca | cytosol_0 | 3.1.1.5 | Serratia_liquefaciens_S38_bc38__testmultiplegenomes.RAST.CDS.2837 | -
rxn08823_c0: Lysophospholipase L2 (2-acylglycerophosphotidate, n-C18:1) | H2O + 2-octadec-11-enoyl-sn-glycerol 3-phosphate <-> 2 H+ + Glycerol-3-phosphate + octadecenoate | cytosol_0 | 3.1.1.5 | Serratia_liquefaciens_S38_bc38__testmultiplegenomes.RAST.CDS.2837 | -
rxn08802_c0: Lysophospholipase L1 (2-acylglycerophosphotidate, n-C18:1) (periplasm) | H2O + 1-octadec-11-enoyl-sn-glycerol 3-phosphate <-> 2 H+ + Glycerol-3-phosphate + octadecenoate | cytosol_0 | 3.1.1.5 | Serratia_liquefaciens_S38_bc38__testmultiplegenomes.RAST.CDS.2837 | -
rxn10263_c0: anteisopentadecanoyl-CDPdiacylglycerol:sn-glycerol-3-phosphate 3-phosphatidyltransferase | Glycerol-3-phosphate + CDP-1,2-dianteisopentadecanoylglycerol <-> CMP + Dianteisopentadecanoylphosphatidylglycerophosphate | cytosol_0 | 2.7.8.5 | Serratia_liquefaciens_S38_bc38__testmultiplegenomes.RAST.CDS.1112 | -
rxn10269_c0: anteisopentadecanoyl-Phosphatidylglycerophosphate phosphohydrolase | H2O + Dianteisopentadecanoylphosphatidylglycerophosphate -> Phosphate + H+ + Dianteisopentadecanoylphosphatidylglycerol | cytosol_0 | 3.1.3.27 | Serratia_liquefaciens_S38_bc38__testmultiplegenomes.RAST.CDS.2011 or Serratia_liquefaciens_S38_bc38__testmultiplegenomes.RAST.CDS.215 | -
rxn08551_c0: glycerol-3-phosphate acyltransferase (C18:0) | H+ + Glycerol-3-phosphate + Octadecanoyl-ACP -> ACP + 1-octadecanoyl-sn-glycerol 3-phosphate | cytosol_0 | 2.3.1.15 | Serratia_liquefaciens_S38_bc38__testmultiplegenomes.RAST.CDS.3472 | -
rxn05459_c0: stearyl-ACP:[acyl-carrier-protein] transferase | CoA + H+ + Octodecanoyl-ACP <-> strcoa + ACP | cytosol_0 | 2.3.1.3 | Serratia_liquefaciens_S38_bc38__testmultiplegenomes.RAST.CDS.1051 | -
rxn08017_c0: acyl-[acyl-carrier-protein] synthetase  (n-C16:1) | ATP + ACP + hexadecenoate -> PPi + AMP + 2 H+ + Hexadecenoyl-ACP | cytosol_0 | 6.2.1.20 | Serratia_liquefaciens_S38_bc38__testmultiplegenomes.RAST.CDS.4022 or (Serratia_liquefaciens_S38_bc38__testmultiplegenomes.RAST.CDS.1049 or Serratia_liquefaciens_S38_bc38__testmultiplegenomes.RAST.CDS.2197 or Serratia_liquefaciens_S38_bc38__testmultiplegenomes.RAST.CDS.4862 or Serratia_liquefaciens_S38_bc38__testmultiplegenomes.RAST.CDS.2196) or Serratia_liquefaciens_S38_bc38__testmultiplegenomes.RAST.CDS.4022 | -
rxn08550_c0: glycerol-3-phosphate acyltransferase (C16:1) | 2 H+ + Glycerol-3-phosphate + Hexadecenoyl-ACP -> ACP + 1-hexadec-9-enoyl-sn-glycerol 3-phosphate | cytosol_0 | 2.3.1.15 | Serratia_liquefaciens_S38_bc38__testmultiplegenomes.RAST.CDS.3472 | -
rxn08016_c0: palmitate acyl carrier protein ligase | ATP + Palmitate + ACP -> PPi + AMP + 2 H+ + Palmitoyl-ACP | cytosol_0 | 6.2.1.20 | Serratia_liquefaciens_S38_bc38__testmultiplegenomes.RAST.CDS.4022 or Serratia_liquefaciens_S38_bc38__testmultiplegenomes.RAST.CDS.4022 | -
rxn08549_c0: glycerol-3-phosphate acyltransferase (C16:0) | 2 H+ + Glycerol-3-phosphate + Palmitoyl-ACP -> ACP + 1-hexadecanoyl-sn-glycerol 3-phosphate | cytosol_0 | 2.3.1.15 | Serratia_liquefaciens_S38_bc38__testmultiplegenomes.RAST.CDS.3472 or (Serratia_liquefaciens_S38_bc38__testmultiplegenomes.RAST.CDS.4862 or Serratia_liquefaciens_S38_bc38__testmultiplegenomes.RAST.CDS.2197 or Serratia_liquefaciens_S38_bc38__testmultiplegenomes.RAST.CDS.2196 or Serratia_liquefaciens_S38_bc38__testmultiplegenomes.RAST.CDS.1049) | -
rxn08022_c0: acyl-[acyl-carrier-protein] synthetase  (n-C8:0) | ATP + octanoate + ACP -> PPi + AMP + H+ + Octanoyl-ACP | cytosol_0 | 6.2.1.20, 6.2.1.47 | Serratia_liquefaciens_S38_bc38__testmultiplegenomes.RAST.CDS.4022 or Serratia_liquefaciens_S38_bc38__testmultiplegenomes.RAST.CDS.4022 | -
rxn08020_c0: laurate acyl carrier protein ligase | ATP + ddca + ACP -> PPi + AMP + H+ + Dodecanoyl-ACP | cytosol_0 | 6.2.1.20 | (Serratia_liquefaciens_S38_bc38__testmultiplegenomes.RAST.CDS.1049 or Serratia_liquefaciens_S38_bc38__testmultiplegenomes.RAST.CDS.2196 or Serratia_liquefaciens_S38_bc38__testmultiplegenomes.RAST.CDS.4862 or Serratia_liquefaciens_S38_bc38__testmultiplegenomes.RAST.CDS.2197) or Serratia_liquefaciens_S38_bc38__testmultiplegenomes.RAST.CDS.4022 or Serratia_liquefaciens_S38_bc38__testmultiplegenomes.RAST.CDS.4022 | -
rxn08546_c0: glycerol-3-phosphate acyltransferase (C12:0) | Glycerol-3-phosphate + Dodecanoyl-ACP -> ACP + 1-dodecanoyl-sn-glycerol 3-phosphate | cytosol_0 | 2.3.1.15 | Serratia_liquefaciens_S38_bc38__testmultiplegenomes.RAST.CDS.3472 or (Serratia_liquefaciens_S38_bc38__testmultiplegenomes.RAST.CDS.2196 or Serratia_liquefaciens_S38_bc38__testmultiplegenomes.RAST.CDS.2197 or Serratia_liquefaciens_S38_bc38__testmultiplegenomes.RAST.CDS.4862 or Serratia_liquefaciens_S38_bc38__testmultiplegenomes.RAST.CDS.1049) | -